One subsystem of Path2Models BMID000000140440, a genome-scale metabolic model of Helicobacter pylori (strain PeCan4): 20 reactions and 21 genes.
The model assigns no subsystems; reactions are grouped by the KEGG pathway of their KEGG reaction, so a group may be only a fragment of its pathway. Arrows are two-way because the pipeline did not curate directions.

1. L-aspartate 1-carboxy-lyase (beta-alanine-forming), EC 4.1.1.11, 4.1.1.15
   H(+) + L-aspartate(1-) <=> CO(2) + beta-alanine zwitterion  (intracellular)
   Genes: HPPC_00160 or MetaCyc_GH9T_35_MONOMER

2. (R)-Pantoate:beta-alanine ligase (AMP-forming), EC 6.3.2.1
   H(+) + diphosphate(3-) + AMP + (R)-pantothenate <=> beta-alanine zwitterion + ATP + (R)-pantoate  (intracellular)
   Genes: HPPC_00030 or MetaCyc_GH9T_6_MONOMER

3. Pantothenate amidohydrolase, EC 3.5.1.22
   H2O + (R)-pantothenate <=> beta-alanine zwitterion + (R)-pantoate  (intracellular)
   Genes: HPPC_00030

4. (R)-Pantoate:NADP+ 2-oxidoreductase, EC 1.1.1.169
   H(+) + NADPH + 2-dehydropantoate <=> NADP(+) + (R)-pantoate  (intracellular)

5. 2,3-Dihydroxy-3-methylbutanoate:NADP+ oxidoreductase (isomerizing), EC 1.1.1.86
   H(+) + 2-acetyllactate + NADPH <=> NADP(+) + 2,3-dihydroxy-3-methylbutanoate  (intracellular)
   Genes: HPPC_01675 or MetaCyc_GH9T_325_MONOMER

6. 2,3-Dihydroxy-3-methylbutanoate hydro-lyase, EC 4.2.1.9
   2,3-dihydroxy-3-methylbutanoate <=> H2O + 3-methyl-2-oxobutanoate  (intracellular)
   Genes: MetaCyc_GH9T_1044_MONOMER

7. L-Valine:2-oxoglutarate aminotransferase, EC 2.6.1.42, 2.6.1.6
   3-methyl-2-oxobutanoate + L-glutamate <=> L-valine zwitterion + 2-oxoglutarate  (intracellular)
   Genes: HPPC_07185 or MetaCyc_GH9T_1421_MONOMER

8. 5,10-Methylenetetrahydrofolate:3-methyl-2-oxobutanoate hydroxymethyltransferase, EC 2.1.2.11
   (6R)-5,10-methylenetetrahydrofolate + H2O + 3-methyl-2-oxobutanoate <=> (6S)-5,6,7,8-tetrahydrofolate + 2-dehydropantoate  (intracellular)
   Genes: HPPC_01960 or MetaCyc_GH9T_381_MONOMER

9. N-[(R)-4'-Phosphopantothenoyl]-L-cysteine carboxy-lyase, EC 4.1.1.36
   H(+) + N-[(R)-4-phosphonatopantothenoyl]-L-cysteinate <=> CO(2) + D-pantetheine 4'-phosphate  (intracellular)
   Genes: HPPC_04260 or MetaCyc_GH9T_827_MONOMER

10. pyruvate:pyruvate acetaldehydetransferase (decarboxylating), EC 2.2.1.6, 4.1.3.18
   H(+) + 2 pyruvate <=> CO(2) + 2-acetyllactate  (intracellular)

11. ATP:pantothenate 4'-phosphotransferase, EC 2.7.1.33, 2.7.1.34
   H(+) + D-pantetheine 4'-phosphate + ADP <=> pantetheine + ATP  (intracellular)
   Genes: HPPC_04355

12. ATP:pantetheine-4'-phosphate adenylyltransferase, EC 2.7.7.3
   H(+) + ATP + D-pantetheine 4'-phosphate <=> diphosphate(3-) + 3'-dephospho-CoA(2-)  (intracellular)
   Genes: HPPC_07230 or MetaCyc_GH9T_1430_MONOMER

13. ATP:dephospho-CoA 3'-phosphotransferase, EC 2.7.1.24
   H(+) + CoA + ADP <=> ATP + 3'-dephospho-CoA(2-)  (intracellular)
   Genes: HPPC_04210 or MetaCyc_GH9T_816_MONOMER

14. Dephospho-CoA nucleotidohydrolase, EC 3.6.1.9
   H2O + 3'-dephospho-CoA(2-) <=> 2 H(+) + AMP + D-pantetheine 4'-phosphate  (intracellular)
   Genes: HPPC_07230

15. [Acyl-carrier-protein] 4'-pantetheine-phosphohydrolase, EC 3.1.4.14
   H2O + holo-[acyl-carrier protein] <=> apo-[acyl-carrier protein] + D-pantetheine 4'-phosphate  (intracellular)

16. CoA:apo-[acyl-carrier-protein] pantetheinephosphotransferase, EC 2.7.8.-, 2.7.8.7
   CoA + apo-[acyl-carrier protein] <=> adenosine 3',5'-bisphosphate + holo-[acyl-carrier protein]  (intracellular)
   Genes: HPPC_04075 or MetaCyc_GH9T_789_MONOMER

17. (R)-4'-Phosphopantothenate:L-cysteine ligase, EC 6.3.2.5
   H(+) + diphosphate(3-) + AMP + N-[(R)-4-phosphonatopantothenoyl]-L-cysteinate <=> ATP + (R)-4'-phosphopantothenate + L-cysteine zwitterion  (intracellular)
   Genes: HPPC_04260

18. (R)-4'-Phosphopantothenate:L-cysteine ligase, EC 6.3.2.5
   (R)-4'-phosphopantothenate + L-cysteine zwitterion + CTP(3-) <=> H(+) + diphosphate(3-) + CMP + N-[(R)-4-phosphonatopantothenoyl]-L-cysteinate  (intracellular)
   Genes: HPPC_04260 or MetaCyc_GH9T_827_MONOMER

19. ATP:pantothenate 4'-phosphotransferase, EC 2.7.1.33
   H(+) + N-[(R)-4-phosphonatopantothenoyl]-L-cysteinate + ADP <=> ATP + N-[(R)-pantothenoyl]-L-cysteinate  (intracellular)
   Genes: HPPC_04355

20. ATP:pantothenate 4'-phosphotransferase, EC 2.7.1.33
   H(+) + (R)-4'-phosphopantothenate + ADP <=> ATP + (R)-pantothenate  (intracellular)
   Genes: HPPC_04355 or MetaCyc_GH9T_842_MONOMER

Genes: HPPC_07185, MetaCyc_GH9T_1421_MONOMER, HPPC_00030, MetaCyc_GH9T_6_MONOMER, HPPC_00160, MetaCyc_GH9T_35_MONOMER, HPPC_04210, MetaCyc_GH9T_816_MONOMER, HPPC_04075, MetaCyc_GH9T_789_MONOMER, HPPC_04355, HPPC_04260, MetaCyc_GH9T_827_MONOMER, MetaCyc_GH9T_842_MONOMER, HPPC_01960, MetaCyc_GH9T_381_MONOMER, HPPC_01675, MetaCyc_GH9T_325_MONOMER, HPPC_07230, MetaCyc_GH9T_1430_MONOMER, MetaCyc_GH9T_1044_MONOMER

Subsystem: Pantothenate and CoA biosynthesis